# Cardiolipin Biosynthesis CL(18:0/22:5(7Z,10Z,13Z,16Z,19Z)/18:0/18:0) (SMP0651389)

Organism: Rattus norvegicus
Category: Metabolite Pathway / Metabolic
Propagated by homology from SMP0213508

## Description
Cardiolipin (CL) is an important component of the inner mitochondrial membrane where it constitutes about 20% of the total lipid composition. It is essential for the optimal function of numerous enzymes that are involved in mitochondrial energy metabolism (Wikipedia). Cardiolipin biosynthesis occurs mainly in the mitochondria, but there also exists an alternative synthesis route for CDP-diacylglycerol that takes place in the endoplasmic reticulum. This second route may supplement this pathway. All membrane-localized enzymes are coloured dark green in the image. First, dihydroxyacetone phosphate (or glycerone phosphate) from glycolysis is used by the cytosolic enzyme glycerol-3-phosphate dehydrogenase [NAD(+)] to synthesize sn-glycerol 3-phosphate. Second, the mitochondrial outer membrane enzyme glycerol-3-phosphate acyltransferase esterifies an acyl-group to the sn-1 position of sn-glycerol 3-phosphate to form 1-acyl-sn-glycerol 3-phosphate (lysophosphatidic acid or LPA). Third, the enzyme 1-acyl-sn-glycerol-3-phosphate acyltransferase converts LPA into phosphatidic acid (PA or 1,2-diacyl-sn-glycerol 3-phosphate) by esterifying an acyl-group to the sn-2 position of the glycerol backbone. PA is then transferred to the inner mitochondrial membrane to continue cardiolipin synthesis. Fourth, magnesium-dependent phosphatidate cytidylyltransferase catalyzes the conversion of PA into CDP-diacylglycerol. Fifth, CDP-diacylglycerol--glycerol-3-phosphate 3-phosphatidyltransferase synthesizes phosphatidylglycerophosphate (PGP). Sixth, phosphatidylglycerophosphatase and protein-tyrosine phosphatase dephosphorylates PGP to form phosphatidylglycerol (PG). Last, cardiolipin synthase catalyzes the synthesis of cardiolipin by transferring a phosphatidyl group from a second CDP-diacylglycerol to PG. It requires a divalent metal cation cofactor.

## References
PMID 15057822, PMID 22673903, PMID 15489334, PMID 15632090